# Cardiolipin Biosynthesis CL(i-13:0/a-21:0/i-22:0/a-13:0) (SMP0056525, PW057443)

Organism: Homo sapiens
Category: Disease

## Summary
Cardiolipin (CL) is an important component of the inner mitochondrial membrane where it constitutes about 20% of the total lipid composition. It is essential for the optimal function of numerous enzymes that are involved in mitochondrial energy metabolism. (Wikipedia) Cardiolipin biosynthesis occurs mainly in the mitochondria, but there also exists an alternative synthesis route for CDP-diacylglycerol that takes place in the endoplasmic reticulum. This second route may supplement this pathway. All membrane-localized enzymes are coloured dark green in the image. First, dihydroxyacetone phosphate (or glycerone phosphate) from glycolysis is used by the cytosolic enzyme glycerol-3-phosphate dehydrogenase [NAD(+)] to synthesize sn-glycerol 3-phosphate. Second, the mitochondrial outer membrane enzyme glycerol-3-phosphate acyltransferase esterifies an acyl-group to the sn-1 position of sn-glycerol 3-phosphate to form 1-acyl-sn-glycerol 3-phosphate (lysophosphatidic acid or LPA). Third, the enzyme 1-acyl-sn-glycerol-3-phosphate acyltransferase converts LPA into phosphatidic acid (PA or 1,2-diacyl-sn-glycerol 3-phosphate) by esterifying an acyl-group to the sn-2 position of the glycerol backbone. PA is then transferred to the inner mitochondrial membrane to continue cardiolipin synthesis. Fourth, magnesium-dependent phosphatidate cytidylyltransferase catalyzes the conversion of PA into CDP-diacylglycerol. Fifth, CDP-diacylglycerol--glycerol-3-phosphate 3-phosphatidyltransferase synthesizes phosphatidylglycerophosphate (PGP). Sixth, phosphatidylglycerophosphatase and protein-tyrosine phosphatase dephosphorylates PGP to form phosphatidylglycerol (PG). Last, cardiolipin synthase catalyzes the synthesis of cardiolipin by transferring a phosphatidyl group from a second CDP-diacylglycerol to PG. It requires a divalent metal cation cofactor. Newly synthesized cardiolipins undergo remodeling, a process carried out by the enzyme tafazzin. A mutated tafazzin gene disrupts this post-synthetic remodeling and causes Barth syndrome (BTHS), an X-linked human disease (PMID: 16973164). BTHS patients seem to lack acyl specificity and consequently, many potential cardiolipin species can exist (PMID: 16226238).

## Proteins
Phosphatidate cytidylyltransferase 2 (CDS2, O95674); Cardiolipin synthase (CRLS1, Q9UJA2); CDP-diacylglycerol--glycerol-3-phosphate 3-phosphatidyltransferase, mitochondrial (PGS1, Q32NB8); Glycerol-3-phosphate acyltransferase 1, mitochondrial (GPAM, Q9HCL2); Glycerol-3-phosphate dehydrogenase [NAD(+)], cytoplasmic (GPD1, P21695); Phosphatidylglycerophosphatase and protein-tyrosine phosphatase 1 (PTPMT1, Q8WUK0); 1-acyl-sn-glycerol-3-phosphate acyltransferase epsilon (AGPAT5, Q9NUQ2)

## Metabolites
Anteisoheneicosanoyl-CoA; CDP-DG(i-13:0/a-21:0); CDP-DG(i-22:0/a-13:0); CL(i-13:0/a-21:0/i-22:0/a-13:0); Coenzyme A; Cytidine monophosphate; Cytidine triphosphate; Dihydroxyacetone phosphate; Glycerol 3-phosphate; Hydrogen Ion; Isotridecanoyl-CoA; LPA(i-13:0/0:0); NAD; NADH; PA(i-13:0/a-21:0); PG(i-13:0/a-21:0); PGP(i-13:0/a-21:0); Phosphate; Pyrophosphate; Water

## Reactions and transport
1. NADH + Dihydroxyacetone phosphate + Hydrogen Ion => NAD + Glycerol 3-phosphate; catalysed by Glycerol-3-phosphate dehydrogenase [NAD(+)], cytoplasmic (GPD1)
2. Isotridecanoyl-CoA + Glycerol 3-phosphate => Coenzyme A + LPA(i-13:0/0:0); catalysed by Glycerol-3-phosphate acyltransferase 1, mitochondrial (GPAM)
3. LPA(i-13:0/0:0) + Anteisoheneicosanoyl-CoA => Coenzyme A + PA(i-13:0/a-21:0); catalysed by 1-acyl-sn-glycerol-3-phosphate acyltransferase epsilon (AGPAT5)
4. Cytidine triphosphate + PA(i-13:0/a-21:0) => Pyrophosphate + CDP-DG(i-13:0/a-21:0); catalysed by Phosphatidate cytidylyltransferase 2 (CDS2); EC 2.7.7.41
5. CDP-DG(i-13:0/a-21:0) + Glycerol 3-phosphate => Cytidine monophosphate + PGP(i-13:0/a-21:0); catalysed by CDP-diacylglycerol--glycerol-3-phosphate 3-phosphatidyltransferase, mitochondrial (PGS1); EC 2.7.8.5
6. PGP(i-13:0/a-21:0) + Water => PG(i-13:0/a-21:0) + Phosphate; catalysed by Phosphatidylglycerophosphatase and protein-tyrosine phosphatase 1 (PTPMT1)
7. CDP-DG(i-22:0/a-13:0) + PG(i-13:0/a-21:0) => Cytidine monophosphate + CL(i-13:0/a-21:0/i-22:0/a-13:0); catalysed by Cardiolipin synthase (CRLS1)

## Linked pathways
Glycolysis via Dihydroxyacetone phosphate

## References
PMID 16678169, PMID 21173190, PMID 22409430, PMID 18238778, PMID 16460752, PMID 24549054, PMID 7772607, PMID 14702039, PMID 17974005